Ubiquinone and other terpenoid-quinone biosynthesis in Odoribacter laneus YIT 12061
Subsystem of AGORA 1.03 Odoribacter laneus YIT 12061, a genome-scale metabolic model of Odoribacter laneus YIT 12061. It holds 9 reactions and 3 genes.

1. S-adenosylmethione:2-demthylmenaquinole methyltransferase (menaquinone 8), EC 2.1.1.163
   2-Demethylmenaquinol 8 + S-Adenosyl-L-methionine -> S-Adenosyl-L-homocysteine + H+ + Menaquinol 8  (cytosol)
   Genes: 742817.3.peg.1371

2. S-adenosylmethione:2-demthylmenaquinone methyltransferase (menaquinone 8)
   2-Demethylmenaquinone 8 + S-Adenosyl-L-methionine <-> S-Adenosyl-L-homocysteine + H+ + Menaquinone 8  (cytosol)
   Genes: g.27487.CDS.1993

3. 2-heptaprenyl-1,4-naphthoquinone methyltransferase (EC 2.1.1.163)
   S-Adenosyl-L-methionine + Demethylphylloquinone <-> S-Adenosyl-L-homocysteine + H+ + phylloquinone  (cytosol)
   Genes: g.27487.CDS.1993

4. 1,4-dihydroxy-2-naphthoate octaprenyltransferase
   1,4-Dihydroxy-2-naphthoate + all-trans-Octaprenyl diphosphate -> 2-Demethylmenaquinone 8 + CO2 + H+ + Diphosphate  (cytosol)
   Genes: 742817.3.peg.1370

5. 2-octaprenyl-6-methoxyphenol hydroxylase (anaerobic)
   2-Octaprenyl-6-methoxyphenol + 2 ATP + 3 H2O + NAD+ -> 2-Octaprenyl-6-methoxy-1,4-benzoquinol + 2 ADP + 3 H+ + NADH + 2 phosphate  (cytosol)

6. 2-Octaprenyl-6-methoxy-benzoquinol methylase, EC 2.1.1.201
   2-Octaprenyl-6-methoxy-1,4-benzoquinol + S-Adenosyl-L-methionine -> 2-Octaprenyl-3-methyl-6-methoxy- 1,4-benzoquinol + S-Adenosyl-L-homocysteine + H+  (cytosol)
   Genes: 742817.3.peg.1371

7. 2-Octaprenyl-3-methyl-6-methoxy-1,4-benzoquinol hydroxylase (anaerobic)
   2-Octaprenyl-3-methyl-6-methoxy- 1,4-benzoquinol + 2 ATP + 3 H2O + NAD+ -> 2-Octaprenyl-3-methyl-5-hydroxy-6-methoxy-1,4-benzoquinol + 2 ADP + 3 H+ + NADH + 2 phosphate  (cytosol)

8. 3-Dimethylubiquinonol 3-methyltransferase, EC 2.1.1.64
   2-Octaprenyl-3-methyl-5-hydroxy-6-methoxy-1,4-benzoquinol + S-Adenosyl-L-methionine -> S-Adenosyl-L-homocysteine + H+ + Ubiquinol-8  (cytosol)

9. 2-Octaprenylphenol hydroxylase (anaerobic)
   2-Octaprenylphenol + 2 ATP + 3 H2O + NAD+ -> 2-Octaprenyl-6-hydroxyphenol + 2 ADP + 3 H+ + NADH + 2 phosphate  (cytosol)